E3R01 (sirno/niche_expansion_data): Cysteine Metabolism
Organism: an organism or community that the file does not name
15 reactions and 22 genes.
The model file names no subsystems; reactions are grouped by the subsystem or pathway that their identifiers have in BiGG, VMH, KEGG or MetaCyc, so a group may be only a fragment of its pathway.

1. Alanyl aminopeptidase (cys-gly), EC 3.4.13.18
   Cys-Gly + H2O → L-Cysteine + Glycine  (cytosol)
   Genes: SEED_fig_6666666_289140_peg_1195 or SEED_fig_6666666_289140_peg_1372 or SEED_fig_6666666_289140_peg_1989 or SEED_fig_6666666_289140_peg_2532

2. Cysteine synthase  Thiosulfate, EC 2.5.1.47, 2.5.1.49, 4.2.99.8
   O-Acetyl-L-serine + Reduced thioredoxin + Thiosulfate ⇌ Acetate + L-Cysteine + H+ + Sulfite + Oxidized thioredoxin  (cytosol)
   Genes: SEED_fig_6666666_289140_peg_3031

3. Cysteine Desulfhydrase, EC 4.4.1.8
   L-Cysteine + H2O → Hydrogen sulfide + Ammonium + Pyruvate  (cytosol)
   Genes: SEED_fig_6666666_289140_peg_1287 or SEED_fig_6666666_289140_peg_1299 or SEED_fig_6666666_289140_peg_32

4. Cysteine synthase, EC 2.5.1.65
   O-Acetyl-L-serine + Hydrogen sulfide → Acetate + L-Cysteine + H+  (cytosol)
   Genes: SEED_fig_6666666_289140_peg_1274 or SEED_fig_6666666_289140_peg_2964 or SEED_fig_6666666_289140_peg_3031

5. Cysteine desulfurase
   L-Cysteine → L-Alanine + Sulfur  (cytosol)
   Genes: SEED_fig_6666666_289140_peg_2532

6. Cysteine transaminase, EC 2.6.1.3
   2-Oxoglutarate + L-Cysteine ⇌ L-Glutamate + Mercaptopyruvate  (cytosol)
   Genes: SEED_fig_6666666_289140_peg_1375

7. Cysteine synthase, EC 2.5.1.47, 2.5.1.65
   O-Acetyl-L-serine + Hydrogen sulfide → Acetate + L-Cysteine  (cytosol)
   Genes: SEED_fig_6666666_289140_peg_3031

8. Sulfate adenyltransferase, EC 2.7.7.4
   ATP + GTP + H2O + Sulfate → Adenosine 5'-phosphosulfate + GDP + Phosphate + Diphosphate  (cytosol)
   Genes: SEED_fig_6666666_289140_peg_1282 or SEED_fig_6666666_289140_peg_3213 or (SEED_fig_6666666_289140_peg_1282 and SEED_fig_6666666_289140_peg_1283)

9. Adenylyl-sulfate kinase, EC 2.7.1.25
   Adenosine 5'-phosphosulfate + ATP → ADP + H+ + 3'-Phosphoadenylyl sulfate  (cytosol)
   Genes: SEED_fig_6666666_289140_peg_1491 or (SEED_fig_6666666_289140_peg_1282 and SEED_fig_6666666_289140_peg_1283)

10. Phosphoadenylyl-sulfate reductase (thioredoxin), EC 1.8.4.8
   3'-Phosphoadenylyl sulfate + Reduced thioredoxin → 2 H+ + Adenosine 3',5'-bisphosphate + Sulfite + Oxidized thioredoxin  (cytosol)
   Genes: SEED_fig_6666666_289140_peg_1284 or SEED_fig_6666666_289140_peg_1371 or SEED_fig_6666666_289140_peg_1569 or SEED_fig_6666666_289140_peg_2379 or (SEED_fig_6666666_289140_peg_1284 and SEED_fig_6666666_289140_peg_1371) or (SEED_fig_6666666_289140_peg_1284 and SEED_fig_6666666_289140_peg_339)

11. 3',5'-bisphosphate nucleotidase, EC 3.1.3.7
   H2O + Adenosine 3',5'-bisphosphate → AMP + Phosphate  (cytosol)
   Genes: SEED_fig_6666666_289140_peg_770

12. Phosphoadenylyl-sulfate reductase (glutaredoxin), EC 1.8.4.8
   Glutaredoxin (reduced) + 3'-Phosphoadenylyl sulfate → Glutaredoxin (oxidized) + 2 H+ + Adenosine 3',5'-bisphosphate + Sulfite  (cytosol)
   Genes: SEED_fig_6666666_289140_peg_1284

13. Serine O-acetyltransferase, EC 2.3.1.30
   Acetyl-CoA + L-Serine ⇌ O-Acetyl-L-serine + Coenzyme A  (cytosol)
   Genes: SEED_fig_6666666_289140_peg_1275

14. O-acetyl-L-serine sulfhydrylase, EC 2.5.1.47
   O-Acetyl-L-serine + Thiosulfate → Acetate + S-Sulfo-L-cysteine  (cytosol)
   Genes: SEED_fig_6666666_289140_peg_1274 or SEED_fig_6666666_289140_peg_3031

15. S-sulfo-L-cysteine sulfite lyase
   2 Reduced glutathione + S-Sulfo-L-cysteine → L-Cysteine + Oxidized glutathione + H+ + Sulfite  (cytosol)